Pathway: Biosynthesis of secondary metabolites - Clostridium scindens (part 1 of 2)
KEGG pathway csci01110
Organism: Clostridium scindens (Prokaryotes > Bacteria > Clostridia > Lachnoclostridium)
Genes are placed on KEGG's reference pathway by orthology. The organism may not use every step.
Class: Pathway map

## Valine/isoleucine biosynthesis, pyruvate => valine / 2-oxobutanoate => isoleucine (module M00019, complete in this genome)
Step 1: Pyruvate <=> (S)-2-Acetolactate. (S)-2-Acetolactate + CO2 <=> 2 Pyruvate (R00226, EC 2.2.1.6). Catalysed by acetolactate synthase I/II/III large subunit: ilvB_1 (HDCHBGLK_02849), ilvB_2 (HDCHBGLK_03395); acetolactate synthase I/III small subunit: ilvH_1 (HDCHBGLK_03144), ilvH_2 (HDCHBGLK_03394).
Step 2: (S)-2-Acetolactate <=> 3-Hydroxy-3-methyl-2-oxobutanoic acid (R05071, EC 1.1.1.86). Catalysed by ketol-acid reductoisomerase: ilvC (HDCHBGLK_03143).
Step 3: 3-Hydroxy-3-methyl-2-oxobutanoic acid <=> (R)-2,3-Dihydroxy-3-methylbutanoate. (R)-2,3-Dihydroxy-3-methylbutanoate + NADP+ <=> 3-Hydroxy-3-methyl-2-oxobutanoic acid + NADPH + H+ (R04440, EC 1.1.1.86). Catalysed by ketol-acid reductoisomerase: ilvC.
- Alternative to steps 2-3: (S)-2-Acetolactate => (R)-2,3-Dihydroxy-3-methylbutanoate. (R)-2,3-Dihydroxy-3-methylbutanoate + NADP+ <=> (S)-2-Acetolactate + NADPH + H+ (R04439, EC 1.1.1.86). Catalysed by ketol-acid reductoisomerase: ilvC.
Step 4: (R)-2,3-Dihydroxy-3-methylbutanoate <=> 3-Methyl-2-oxobutanoic acid. (R)-2,3-Dihydroxy-3-methylbutanoate <=> 3-Methyl-2-oxobutanoic acid + H2O (R04441, EC 4.2.1.9). Catalysed by dihydroxy-acid dehydratase: ilvD (HDCHBGLK_02848).
Step 5: 3-Methyl-2-oxobutanoic acid <=> L-Valine. L-Valine + 2-Oxoglutarate <=> 3-Methyl-2-oxobutanoic acid + L-Glutamate (R01214, EC 2.6.1.42). Catalysed by branched-chain amino acid aminotransferase: ilvE (HDCHBGLK_03393).
Step 6: New starting compound: 2-Oxobutanoate <=> (S)-2-Aceto-2-hydroxybutanoate. Pyruvate + 2-Oxobutanoate <=> (S)-2-Aceto-2-hydroxybutanoate + CO2 (R08648, EC 2.2.1.6). Catalysed by acetolactate synthase I/II/III large subunit: ilvB_1, ilvB_2; acetolactate synthase I/III small subunit: ilvH_1, ilvH_2.
Step 7: (S)-2-Aceto-2-hydroxybutanoate <=> (R)-3-Hydroxy-3-methyl-2-oxopentanoate (R05069, EC 1.1.1.86). Catalysed by ketol-acid reductoisomerase: ilvC.
Step 8: (R)-3-Hydroxy-3-methyl-2-oxopentanoate <=> (R)-2,3-Dihydroxy-3-methylpentanoate. (R)-2,3-Dihydroxy-3-methylpentanoate + NADP+ <=> (R)-3-Hydroxy-3-methyl-2-oxopentanoate + NADPH + H+ (R05068, EC 1.1.1.86). Catalysed by ketol-acid reductoisomerase: ilvC.
Step 9: (R)-2,3-Dihydroxy-3-methylpentanoate <=> (S)-3-Methyl-2-oxopentanoic acid. (R)-2,3-Dihydroxy-3-methylpentanoate <=> (S)-3-Methyl-2-oxopentanoic acid + H2O (R05070, EC 4.2.1.9). Catalysed by dihydroxy-acid dehydratase: ilvD.
Step 10: (S)-3-Methyl-2-oxopentanoic acid <=> L-Isoleucine. L-Isoleucine + 2-Oxoglutarate <=> (S)-3-Methyl-2-oxopentanoic acid + L-Glutamate (R02199, EC 2.6.1.42). Catalysed by branched-chain amino acid aminotransferase: ilvE.

## Histidine biosynthesis, PRPP => histidine (module M00026, complete in this genome)
Step 1: 5-Phospho-alpha-D-ribose 1-diphosphate <=> 1-(5-Phospho-D-ribosyl)-ATP. 1-(5-Phospho-D-ribosyl)-ATP + Diphosphate <=> ATP + 5-Phospho-alpha-D-ribose 1-diphosphate (R01071, EC 2.4.2.17). Catalysed by ATP phosphoribosyltransferase: hisG (HDCHBGLK_03071); ATP phosphoribosyltransferase regulatory subunit: hisZ (HDCHBGLK_03072).
Step 2: 1-(5-Phospho-D-ribosyl)-ATP <=> Phosphoribosyl-AMP. 1-(5-Phospho-D-ribosyl)-ATP + H2O <=> Phosphoribosyl-AMP + Diphosphate (R04035, EC 3.6.1.31). Catalysed by phosphoribosyl-AMP cyclohydrolase / phosphoribosyl-ATP pyrophosphohydrolase: hisI (HDCHBGLK_03068).
Step 3: Phosphoribosyl-AMP <=> 5-(5-Phospho-D-ribosylaminoformimino)-1-(5-phosphoribosyl)-imidazole-4-carboxamide. Phosphoribosyl-AMP + H2O <=> 5-(5-Phospho-D-ribosylaminoformimino)-1-(5-phosphoribosyl)-imidazole-4-carboxamide (R04037, EC 3.5.4.19). Catalysed by phosphoribosyl-AMP cyclohydrolase / phosphoribosyl-ATP pyrophosphohydrolase: hisI.
Step 4: 5-(5-Phospho-D-ribosylaminoformimino)-1-(5-phosphoribosyl)-imidazole-4-carboxamide <=> N-(5'-Phospho-D-1'-ribulosylformimino)-5-amino-1-(5''-phospho-D-ribosyl)-4-imidazolecarboxamide (R04640, EC 5.3.1.16). Catalysed by phosphoribosylformimino-5-aminoimidazole carboxamide ribotide isomerase: hisA (HDCHBGLK_00030).
Step 5: N-(5'-Phospho-D-1'-ribulosylformimino)-5-amino-1-(5''-phospho-D-ribosyl)-4-imidazolecarboxamide <=> D-erythro-1-(Imidazol-4-yl)glycerol 3-phosphate. N-(5'-Phospho-D-1'-ribulosylformimino)-5-amino-1-(5''-phospho-D-ribosyl)-4-imidazolecarboxamide + L-Glutamine <=> D-erythro-1-(Imidazol-4-yl)glycerol 3-phosphate + 1-(5'-Phosphoribosyl)-5-amino-4-imidazolecarboxamide + L-Glutamate (R04558, EC 4.3.2.10). Catalysed by imidazole glycerol-phosphate synthase subunit HisF: hisF (HDCHBGLK_02182); imidazole glycerol-phosphate synthase subunit HisH: hisH (HDCHBGLK_02181).
Step 6: D-erythro-1-(Imidazol-4-yl)glycerol 3-phosphate <=> 3-(Imidazol-4-yl)-2-oxopropyl phosphate. D-erythro-1-(Imidazol-4-yl)glycerol 3-phosphate <=> 3-(Imidazol-4-yl)-2-oxopropyl phosphate + H2O (R03457, EC 4.2.1.19). Catalysed by imidazoleglycerol-phosphate dehydratase: hisB (HDCHBGLK_03069).
Step 7: 3-(Imidazol-4-yl)-2-oxopropyl phosphate <=> L-Histidinol phosphate. L-Histidinol phosphate + 2-Oxoglutarate <=> 3-(Imidazol-4-yl)-2-oxopropyl phosphate + L-Glutamate (R03243, EC 2.6.1.9). Catalysed by histidinol-phosphate aminotransferase: hisC (HDCHBGLK_02334).
Step 8: L-Histidinol phosphate <=> L-Histidinol. L-Histidinol phosphate + H2O <=> L-Histidinol + Orthophosphate (R03013, EC 3.1.3.15). Catalysed by histidinol-phosphatase (PHP family): hisK (HDCHBGLK_03162).
Step 9: L-Histidinol <=> L-Histidinal. L-Histidinol + NAD+ <=> L-Histidinal + NADH + H+ (R03012, EC 1.1.1.23). Catalysed by histidinol dehydrogenase: hisD (HDCHBGLK_03070).
Step 10: L-Histidinal <=> L-Histidine. L-Histidinal + H2O + NAD+ <=> L-Histidine + NADH + H+ (R01163, EC 1.1.1.23). Catalysed by histidinol dehydrogenase: hisD.

## Lysine biosynthesis, DAP aminotransferase pathway, aspartate => lysine (module M00527, complete in this genome)
Step 1: L-Aspartate <=> 4-Phospho-L-aspartate. ATP + L-Aspartate <=> ADP + 4-Phospho-L-aspartate (R00480, EC 2.7.2.4). Catalysed by aspartate kinase: lysC_1 (HDCHBGLK_00025), yclM (HDCHBGLK_03060), lysC_2 (HDCHBGLK_03727).
Step 2: 4-Phospho-L-aspartate <=> L-Aspartate 4-semialdehyde. L-Aspartate 4-semialdehyde + Orthophosphate + NADP+ <=> 4-Phospho-L-aspartate + NADPH + H+ (R02291, EC 1.2.1.11). Catalysed by aspartate-semialdehyde dehydrogenase: asd (HDCHBGLK_03225).
Step 3: L-Aspartate 4-semialdehyde <=> (2S,4S)-4-Hydroxy-2,3,4,5-tetrahydrodipicolinate. L-Aspartate 4-semialdehyde + Pyruvate <=> (2S,4S)-4-Hydroxy-2,3,4,5-tetrahydrodipicolinate + H2O (R10147, EC 4.3.3.7). Catalysed by 4-hydroxy-tetrahydrodipicolinate synthase: dapA (HDCHBGLK_00037).
Step 4: (2S,4S)-4-Hydroxy-2,3,4,5-tetrahydrodipicolinate <=> 2,3,4,5-Tetrahydrodipicolinate. 2,3,4,5-Tetrahydrodipicolinate + NAD+ + H2O <=> (2S,4S)-4-Hydroxy-2,3,4,5-tetrahydrodipicolinate + NADH + H+ (R04198, EC 1.17.1.8). Catalysed by 4-hydroxy-tetrahydrodipicolinate reductase: dapB_1 (HDCHBGLK_00036), dapB_2 (HDCHBGLK_00342). Alternatively: 2,3,4,5-Tetrahydrodipicolinate + NADP+ + H2O <=> (2S,4S)-4-Hydroxy-2,3,4,5-tetrahydrodipicolinate + NADPH + H+ (R04199, EC 1.17.1.8). Catalysed by 4-hydroxy-tetrahydrodipicolinate reductase: dapB_1, dapB_2.
Step 5: 2,3,4,5-Tetrahydrodipicolinate <=> LL-2,6-Diaminoheptanedioate. LL-2,6-Diaminoheptanedioate + 2-Oxoglutarate <=> 2,3,4,5-Tetrahydrodipicolinate + L-Glutamate + H2O (R07613, EC 2.6.1.83). Catalysed by LL-diaminopimelate aminotransferase: dapL (HDCHBGLK_01658).
Step 6: LL-2,6-Diaminoheptanedioate <=> meso-2,6-Diaminoheptanedioate (R02735, EC 5.1.1.7). Catalysed by diaminopimelate epimerase: dapF_1 (HDCHBGLK_01657), dapF_2 (HDCHBGLK_02191).
Step 7: meso-2,6-Diaminoheptanedioate <=> L-Lysine. meso-2,6-Diaminoheptanedioate <=> L-Lysine + CO2 (R00451, EC 4.1.1.20). Catalysed by diaminopimelate decarboxylase: lysA (HDCHBGLK_02900).

## Leucine biosynthesis, 2-oxoisovalerate => 2-oxoisocaproate (module M00432, complete in this genome)
Step 1: 3-Methyl-2-oxobutanoic acid + Acetyl-CoA <=> alpha-Isopropylmalate. alpha-Isopropylmalate + CoA <=> Acetyl-CoA + 3-Methyl-2-oxobutanoic acid + H2O (R01213, EC 2.3.3.13). Catalysed by 2-isopropylmalate synthase: leuA (HDCHBGLK_03218).
Step 2: alpha-Isopropylmalate <=> (2R,3S)-3-Isopropylmalate. alpha-Isopropylmalate <=> 2-Isopropylmaleate + H2O (R03968, EC 4.2.1.33). Catalysed by 3-isopropylmalate/(R)-2-methylmalate dehydratase large subunit: dmdA_1 (HDCHBGLK_00152); 3-isopropylmalate/(R)-2-methylmalate dehydratase small subunit: dmdB (HDCHBGLK_00151). Then: (2R,3S)-3-Isopropylmalate <=> 2-Isopropylmaleate + H2O (R04001, EC 4.2.1.33). Catalysed by 3-isopropylmalate/(R)-2-methylmalate dehydratase large subunit: dmdA_1; 3-isopropylmalate/(R)-2-methylmalate dehydratase small subunit: dmdB.
Step 3: (2R,3S)-3-Isopropylmalate => 4-Methyl-2-oxopentanoate. (2R,3S)-3-Isopropylmalate + NAD+ <=> (2S)-2-Isopropyl-3-oxosuccinate + NADH + H+ (R04426, EC 1.1.1.85). Catalysed by 3-isopropylmalate dehydrogenase: leuB (HDCHBGLK_02847). Then: 4-Methyl-2-oxopentanoate + CO2 <=> (2S)-2-Isopropyl-3-oxosuccinate (R01652). Non-enzymatic.

## dTDP-L-Rha biosynthesis, Glc-1P => dTDP-L-Rha (module M00793, complete in this genome)
Step 1: D-Glucose 1-phosphate <=> dTDP-glucose. dTTP + D-Glucose 1-phosphate <=> Diphosphate + dTDP-glucose (R02328, EC 2.7.7.24). Catalysed by glucose-1-phosphate thymidylyltransferase: rmlA (HDCHBGLK_03609).
Step 2: dTDP-glucose <=> dTDP-4-oxo-6-deoxy-D-glucose. dTDP-glucose <=> dTDP-4-oxo-6-deoxy-D-glucose + H2O (R06513, EC 4.2.1.46). Catalysed by dTDP-glucose 4,6-dehydratase: rffG_1 (HDCHBGLK_03608).
Step 3: dTDP-4-oxo-6-deoxy-D-glucose <=> dTDP-4-dehydro-beta-L-rhamnose (R06514, EC 5.1.3.13). Catalysed by dTDP-4-dehydrorhamnose 3,5-epimerase: rfbC (HDCHBGLK_03606).
Step 4: dTDP-4-dehydro-beta-L-rhamnose <=> dTDP-L-rhamnose. dTDP-L-rhamnose + NADP+ <=> dTDP-4-dehydro-beta-L-rhamnose + NADPH + H+ (R02777, EC 1.1.1.133). Catalysed by dTDP-4-dehydrorhamnose reductase: rfbD_1 (HDCHBGLK_03066), rfbD_2 (HDCHBGLK_03607).

## Cysteine biosynthesis, serine => cysteine (module M00021, complete in this genome)
Step 1: L-Serine <=> O-Acetyl-L-serine. L-Serine + Acetyl-CoA <=> O-Acetyl-L-serine + CoA (R00586, EC 2.3.1.30). Catalysed by serine O-acetyltransferase: cysE (HDCHBGLK_03334).
Step 2: O-Acetyl-L-serine + Hydrogen sulfide <=> L-Cysteine. O-Acetyl-L-serine + Hydrogen sulfide <=> L-Cysteine + Acetate (R00897, EC 2.5.1.47). Catalysed by cysteine synthase: cysK (HDCHBGLK_00171), cysK1 (HDCHBGLK_02429).

## C5 isoprenoid biosynthesis, non-mevalonate pathway (module M00096, partly present)
Step 1: D-Glyceraldehyde 3-phosphate + Pyruvate <=> 1-Deoxy-D-xylulose 5-phosphate. Pyruvate + D-Glyceraldehyde 3-phosphate <=> 1-Deoxy-D-xylulose 5-phosphate + CO2 (R05636, EC 2.2.1.7). Catalysed by 1-deoxy-D-xylulose-5-phosphate synthase: dxs_4 (HDCHBGLK_03107).
Step 2: 1-Deoxy-D-xylulose 5-phosphate <=> 2-C-Methyl-D-erythritol 4-phosphate. 2-C-Methyl-D-erythritol 4-phosphate + NADP+ <=> 1-Deoxy-D-xylulose 5-phosphate + NADPH + H+ (R05688, EC 1.1.1.267). Catalysed by 1-deoxy-D-xylulose-5-phosphate reductoisomerase: dxr (HDCHBGLK_02752).
Step 3: 2-C-Methyl-D-erythritol 4-phosphate <=> 4-(Cytidine 5'-diphospho)-2-C-methyl-D-erythritol. 2-C-Methyl-D-erythritol 4-phosphate + CTP <=> 4-(Cytidine 5'-diphospho)-2-C-methyl-D-erythritol + Diphosphate (R05633, EC 2.7.7.60). Catalysed by 2-C-methyl-D-erythritol 4-phosphate cytidylyltransferase: ispD (HDCHBGLK_00450), tarI (HDCHBGLK_03643).
Step 4: 4-(Cytidine 5'-diphospho)-2-C-methyl-D-erythritol <=> 2-Phospho-4-(cytidine 5'-diphospho)-2-C-methyl-D-erythritol. 4-(Cytidine 5'-diphospho)-2-C-methyl-D-erythritol + ATP <=> 2-Phospho-4-(cytidine 5'-diphospho)-2-C-methyl-D-erythritol + ADP (R05634, EC 2.7.1.148). Catalysed by 4-diphosphocytidyl-2-C-methyl-D-erythritol kinase: ispE (HDCHBGLK_01441).
Step 5: 2-Phospho-4-(cytidine 5'-diphospho)-2-C-methyl-D-erythritol <=> 2-C-Methyl-D-erythritol 2,4-cyclodiphosphate. 2-Phospho-4-(cytidine 5'-diphospho)-2-C-methyl-D-erythritol <=> 2-C-Methyl-D-erythritol 2,4-cyclodiphosphate + CMP (R05637, EC 4.6.1.12). Catalysed by 2-C-methyl-D-erythritol 2,4-cyclodiphosphate synthase: ispF (HDCHBGLK_03341).
Step 6: 2-C-Methyl-D-erythritol 2,4-cyclodiphosphate <=> 1-Hydroxy-2-methyl-2-butenyl 4-diphosphate. 2-C-Methyl-D-erythritol 2,4-cyclodiphosphate + 2 Reduced ferredoxin <=> 1-Hydroxy-2-methyl-2-butenyl 4-diphosphate + H2O + 2 Oxidized ferredoxin (R08689, EC 1.17.7.1). Catalysed by (E)-4-hydroxy-3-methylbut-2-enyl-diphosphate synthase: ispG (HDCHBGLK_02342). Alternatively: 1-Hydroxy-2-methyl-2-butenyl 4-diphosphate + H2O + Oxidized flavodoxin <=> 2-C-Methyl-D-erythritol 2,4-cyclodiphosphate + Reduced flavodoxin (R10859, EC 1.17.7.3). Catalysed by (E)-4-hydroxy-3-methylbut-2-enyl-diphosphate synthase: ispG.
Step 7: 1-Hydroxy-2-methyl-2-butenyl 4-diphosphate <=> Isopentenyl diphosphate. 1-Hydroxy-2-methyl-2-butenyl 4-diphosphate + 2 Reduced ferredoxin + 2 H+ <=> Isopentenyl diphosphate + 2 Oxidized ferredoxin + H2O (R05884, EC 1.17.7.4). Catalysed by 4-hydroxy-3-methylbut-2-en-1-yl diphosphate reductase: ispH (HDCHBGLK_03207).
Step 8: Isopentenyl diphosphate <=> Dimethylallyl diphosphate. Reaction R01123. No gene is listed for this step.

## Shikimate pathway, phosphoenolpyruvate + erythrose-4P => chorismate (module M00022, partly present)
Step 1: Phosphoenolpyruvate + D-Erythrose 4-phosphate <=> 2-Dehydro-3-deoxy-D-arabino-heptonate 7-phosphate. Phosphoenolpyruvate + D-Erythrose 4-phosphate + H2O <=> 2-Dehydro-3-deoxy-D-arabino-heptonate 7-phosphate + Orthophosphate (R01826, EC 2.5.1.54). Catalysed by 3-deoxy-7-phosphoheptulonate synthase: aroF (HDCHBGLK_00928).
Step 2: 2-Dehydro-3-deoxy-D-arabino-heptonate 7-phosphate <=> 3-Dehydroquinate. 2-Dehydro-3-deoxy-D-arabino-heptonate 7-phosphate <=> 3-Dehydroquinate + Orthophosphate (R03083, EC 4.2.3.4). Catalysed by 3-dehydroquinate synthase: aroB (HDCHBGLK_00929).
Step 3: 3-Dehydroquinate <=> 3-Dehydroshikimate. 3-Dehydroquinate <=> 3-Dehydroshikimate + H2O (R03084, EC 4.2.1.10). Catalysed by 3-dehydroquinate dehydratase I: aroD (HDCHBGLK_02863).
Step 4: 3-Dehydroshikimate <=> Shikimate. Reaction R02413. No gene is listed for this step.
Step 5: Shikimate <=> Shikimate 3-phosphate. ATP + Shikimate <=> ADP + Shikimate 3-phosphate (R02412, EC 2.7.1.71). Catalysed by shikimate kinase: aroL (HDCHBGLK_00903), aroK (HDCHBGLK_03549).
Step 6: Shikimate 3-phosphate <=> 5-O-(1-Carboxyvinyl)-3-phosphoshikimate. Phosphoenolpyruvate + Shikimate 3-phosphate <=> Orthophosphate + 5-O-(1-Carboxyvinyl)-3-phosphoshikimate (R03460, EC 2.5.1.19). Catalysed by 3-phosphoshikimate 1-carboxyvinyltransferase: aroA1 (HDCHBGLK_00078).
Step 7: 5-O-(1-Carboxyvinyl)-3-phosphoshikimate <=> Chorismate. 5-O-(1-Carboxyvinyl)-3-phosphoshikimate <=> Chorismate + Orthophosphate (R01714, EC 4.2.3.5). Catalysed by chorismate synthase: aroC (HDCHBGLK_02817).

## Threonine biosynthesis, aspartate => homoserine => threonine (module M00018, partly present)
Step 1: L-Aspartate <=> 4-Phospho-L-aspartate. Reaction R00480 (lysC_1, yclM, lysC_2), as in step 1 of module M00527.
Step 2: 4-Phospho-L-aspartate <=> L-Aspartate 4-semialdehyde. Reaction R02291 (asd), as in step 2 of module M00527.
Step 3: L-Aspartate 4-semialdehyde <=> L-Homoserine. L-Homoserine + NAD+ <=> L-Aspartate 4-semialdehyde + NADH + H+ (R01773, EC 1.1.1.3). Catalysed by homoserine dehydrogenase: hom_1 (HDCHBGLK_00027), hom_2 (HDCHBGLK_03404). Alternatively: L-Homoserine + NADP+ <=> L-Aspartate 4-semialdehyde + NADPH + H+ (R01775, EC 1.1.1.3). Catalysed by homoserine dehydrogenase: hom_1, hom_2.
Step 4: L-Homoserine <=> O-Phospho-L-homoserine. Reaction R01771. No gene is listed for this step.
Step 5: O-Phospho-L-homoserine <=> L-Threonine. O-Phospho-L-homoserine + H2O <=> L-Threonine + Orthophosphate (R01466, EC 4.2.3.1). Catalysed by threonine synthase: thrC (HDCHBGLK_00149).

## Ornithine-ammonia cycle (module M00978, partly present)
Step 1: Ammonia <=> L-Glutamine. ATP + L-Glutamate + Ammonia <=> ADP + Orthophosphate + L-Glutamine (R00253, EC 6.3.1.2). Catalysed by glutamine synthetase: glnA_1 (HDCHBGLK_00646), glnA_2 (HDCHBGLK_01655).
Step 2: L-Glutamine <=> Carbamoyl phosphate. 2 ATP + L-Glutamine + HCO3- + H2O <=> 2 ADP + Orthophosphate + L-Glutamate + Carbamoyl phosphate (R00575, EC 6.3.5.5). Catalysed by carbamoyl-phosphate synthase large subunit: carB_1 (HDCHBGLK_01948), carB_2 (HDCHBGLK_02758); carbamoyl-phosphate synthase small subunit: carA (HDCHBGLK_02757).
Step 3: Carbamoyl phosphate <=> L-Citrulline. Carbamoyl phosphate + L-Ornithine <=> Orthophosphate + L-Citrulline (R01398, EC 2.1.3.3). Catalysed by ornithine carbamoyltransferase: argF_1 (HDCHBGLK_00892).
Step 4: L-Citrulline <=> N-(L-Arginino)succinate. ATP + L-Citrulline + L-Aspartate <=> AMP + Diphosphate + N-(L-Arginino)succinate (R01954, EC 6.3.4.5). Catalysed by argininosuccinate synthase: argG (HDCHBGLK_02300).
Step 5: N-(L-Arginino)succinate <=> L-Arginine. N-(L-Arginino)succinate <=> Fumarate + L-Arginine (R01086, EC 4.3.2.1). Catalysed by argininosuccinate lyase: argH (HDCHBGLK_03226).
Step 6: L-Arginine <=> CO2 + Ammonia. Reaction R13308. No gene is listed for this step.

## Trehalose biosynthesis, D-glucose-1P => trehalose (module M00565, partly present)
Step 1: D-Glucose 1-phosphate <=> ADP-glucose. ATP + D-Glucose 1-phosphate <=> Diphosphate + ADP-glucose (R00948, EC 2.7.7.27). Catalysed by glucose-1-phosphate adenylyltransferase: glgC_1 (HDCHBGLK_01286), glgC_2 (HDCHBGLK_01287).
Step 2: ADP-glucose <=> Amylose. ADP-glucose + Amylose <=> ADP + Amylose (R02421, EC 2.4.1.21). Catalysed by starch synthase: glgA (HDCHBGLK_03100).
Step 3: Amylose <=> Starch (R02110, EC 2.4.1.18). Catalysed by 1,4-alpha-glucan branching enzyme: glgB_1 (HDCHBGLK_00991), glgB_2 (HDCHBGLK_03353).
Step 4: Starch <=> Maltodextrin. Starch + n H2O <=> (n+1) Maltodextrin (R11261, EC 3.2.1.68). Catalysed by isoamylase: glgX_1 (HDCHBGLK_02799), glgX_2 (HDCHBGLK_03359).
Step 5: Maltodextrin <=> 1-alpha-D-[(1->4)-alpha-D-Glucosyl](n-1)-alpha-D-glucopyranoside. Reaction R01824. No gene is listed for this step.
Step 6: 1-alpha-D-[(1->4)-alpha-D-Glucosyl](n-1)-alpha-D-glucopyranoside <=> alpha,alpha-Trehalose. Reaction R11256. No gene is listed for this step.

## C10-C20 isoprenoid biosynthesis, bacteria (module M00364, partly present)
Step 1: Dimethylallyl diphosphate + Isopentenyl diphosphate <=> Geranyl diphosphate. Dimethylallyl diphosphate + Isopentenyl diphosphate <=> Diphosphate + Geranyl diphosphate (R01658, EC 2.5.1.1). Catalysed by geranylgeranyl diphosphate synthase, type II: HDCHBGLK_03108.
Step 2: Geranyl diphosphate + Isopentenyl diphosphate <=> trans,trans-Farnesyl diphosphate. Geranyl diphosphate + Isopentenyl diphosphate <=> Diphosphate + trans,trans-Farnesyl diphosphate (R02003, EC 2.5.1.10). Catalysed by geranylgeranyl diphosphate synthase, type II: HDCHBGLK_03108.
Step 3: trans,trans-Farnesyl diphosphate + Isopentenyl diphosphate <=> Geranylgeranyl diphosphate. trans,trans-Farnesyl diphosphate + Isopentenyl diphosphate <=> Diphosphate + Geranylgeranyl diphosphate (R02061, EC 2.5.1.29). Catalysed by geranylgeranyl diphosphate synthase, type II: HDCHBGLK_03108.

## Further reactions
- L-Glutamate <=> L-Glutamyl-tRNA(Glu). tRNA(Glu) + L-Glutamate + ATP <=> L-Glutamyl-tRNA(Glu) + Diphosphate + AMP (R05578, EC 6.1.1.17, 6.1.1.24). Catalysed by glutamyl-tRNA synthetase: gltX (HDCHBGLK_02795).
- 5-Aminolevulinate <=> Porphobilinogen. 2 5-Aminolevulinate <=> Porphobilinogen + 2 H2O (R00036, EC 4.2.1.24). Catalysed by porphobilinogen synthase: hemB (HDCHBGLK_00098).
- Hydroxymethylbilane <=> Uroporphyrinogen III. Hydroxymethylbilane <=> Uroporphyrinogen III + H2O (R03165, EC 4.2.1.75). Catalysed by uroporphyrinogen III methyltransferase / synthase: nasF (HDCHBGLK_00099).
- Uroporphyrinogen III <=> Coproporphyrinogen III. Uroporphyrinogen III <=> Coproporphyrinogen III + 4 CO2 (R03197, EC 4.1.1.37). Catalysed by uroporphyrinogen decarboxylase: hemE_4 (HDCHBGLK_01351).
- 2-Phosphoglycolate <=> Glycolate. 2-Phosphoglycolate + H2O <=> Glycolate + Orthophosphate (R01334, EC 3.1.3.18). Catalysed by phosphoglycolate phosphatase: gph_1 (HDCHBGLK_00701), HDCHBGLK_03145, gph_3 (HDCHBGLK_03430).
- Glycine <=> L-Serine. 5,10-Methylenetetrahydrofolate + Glycine + H2O <=> Tetrahydrofolate + L-Serine (R00945, EC 2.1.2.1). Catalysed by glycine hydroxymethyltransferase: glyA (HDCHBGLK_03534).
- Glycine <=> Ammonia. Glycine + Tetrahydrofolate + NAD+ <=> 5,10-Methylenetetrahydrofolate + Ammonia + CO2 + NADH + H+ (R01221, EC 1.4.1.27). Catalysed by glycine cleavage system P protein (glycine dehydrogenase) subunit 1: gcvPA (HDCHBGLK_03305); glycine cleavage system P protein (glycine dehydrogenase) subunit 2: gcvPB (HDCHBGLK_03304); dihydrolipoyl dehydrogenase: pdhD_1 (HDCHBGLK_02184), pdhD_2 (HDCHBGLK_03303); glycine cleavage system T protein (aminomethyltransferase): gcvT (HDCHBGLK_03307); glycine cleavage system H protein: gcvH (HDCHBGLK_03306).
- Riboflavin <=> FMN. ATP + Riboflavin <=> ADP + FMN (R00549, EC 2.7.1.26). Catalysed by riboflavin kinase / FMN adenylyltransferase: ribF_1 (HDCHBGLK_02269), ribF_2 (HDCHBGLK_03126).
- FMN <=> FAD. ATP + FMN <=> Diphosphate + FAD (R00161, EC 2.7.7.2). Catalysed by riboflavin kinase / FMN adenylyltransferase: ribF_1, ribF_2.
- Uroporphyrinogen III <=> Precorrin 2. 2 S-Adenosyl-L-methionine + Uroporphyrinogen III <=> 2 S-Adenosyl-L-homocysteine + Precorrin 2 (R03194, EC 2.1.1.107). Catalysed by uroporphyrinogen III methyltransferase / synthase: nasF.
- Precorrin 2 <=> Sirohydrochlorin. Precorrin 2 + NAD+ <=> Sirohydrochlorin + NADH + H+ (R03947, EC 1.3.1.76). Catalysed by precorrin-2 dehydrogenase: sirC (HDCHBGLK_00100).
- Anthraniloyl-CoA <=> 2-Methylquinolin-4-ol. Anthraniloyl-CoA + 2 Malonyl-CoA <=> 2-Methylquinolin-4-ol + 3 CO2 + 3 CoA (R12049, EC 2.3.1.-). Catalysed by acyl carrier protein: acpP_1 (HDCHBGLK_00611), acpP_2 (HDCHBGLK_02916), acpP_3 (HDCHBGLK_03275).
- L-Methionine <=> S-Adenosyl-L-methionine. Orthophosphate + Diphosphate + S-Adenosyl-L-methionine <=> ATP + L-Methionine + H2O (R00177, EC 2.5.1.6). Catalysed by S-adenosylmethionine synthetase: metK (HDCHBGLK_00900).
- Acetyl-CoA + Oxaloacetate <=> Citrate. Citrate + CoA <=> Acetyl-CoA + H2O + Oxaloacetate (R00351, EC 2.3.3.3, 2.3.3.5). Catalysed by 2-methylcitrate synthase: prpC2 (HDCHBGLK_01256); citrate (Re)-synthase: HDCHBGLK_02924.
- Chorismate <=> Prephenate (R01715, EC 5.4.99.5). Catalysed by chorismate mutase / prephenate dehydratase: pheA (HDCHBGLK_02874).
- Prephenate <=> Phenylpyruvate. Prephenate <=> Phenylpyruvate + H2O + CO2 (R01373, EC 4.2.1.51). Catalysed by chorismate mutase / prephenate dehydratase: pheA.
- Phenylpyruvate <=> L-Phenylalanine. L-Phenylalanine + 2-Oxoglutarate <=> Phenylpyruvate + L-Glutamate (R00694, EC 2.6.1.1, 2.6.1.9). Catalysed by aspartate aminotransferase: HDCHBGLK_03170; histidinol-phosphate aminotransferase: hisC; aspartate aminotransferase: aspC (HDCHBGLK_02333).
- L-Arogenate <=> L-Phenylalanine. L-Arogenate <=> L-Phenylalanine + H2O + CO2 (R00691, EC 4.2.1.51). Catalysed by chorismate mutase / prephenate dehydratase: pheA.
- trans,trans-Farnesyl diphosphate <=> di-trans,poly-cis-Undecaprenyl diphosphate. trans,trans-Farnesyl diphosphate + 8 Isopentenyl diphosphate <=> di-trans,poly-cis-Undecaprenyl diphosphate + 8 Diphosphate (R06447, EC 2.5.1.31). Catalysed by undecaprenyl diphosphate synthase: uppS (HDCHBGLK_02750).
- Acyl-carrier protein + Malonyl-CoA <=> Malonyl-[acyl-carrier protein]. Malonyl-CoA + Acyl-carrier protein <=> CoA + Malonyl-[acyl-carrier protein] (R01626, EC 2.3.1.39). Catalysed by [acyl-carrier-protein] S-malonyltransferase: fabD (HDCHBGLK_00609).
- Acetyl-CoA <=> Malonyl-CoA. ATP + Acetyl-CoA + HCO3- <=> ADP + Orthophosphate + Malonyl-CoA (R00742, EC 6.4.1.2). Catalysed by acetyl-CoA carboxylase, biotin carboxylase subunit: accC (HDCHBGLK_00604); acetyl-CoA carboxylase biotin carboxyl carrier protein: accB (HDCHBGLK_00606).
- Acetaldehyde <=> Acetate. Acetaldehyde + NAD+ + H2O <=> Acetate + NADH + H+ (R00710, EC 1.2.1.3). Catalysed by aldehyde dehydrogenase (NAD+): betB (HDCHBGLK_02275).
- Malonyl-CoA <=> Dodecanoyl-[acyl-carrier protein]. Malonyl-CoA + Acetyl-CoA <=> Dodecanoyl-[acyl-carrier protein] (R11671). Catalysed by 3-oxoacyl-[acyl-carrier protein] reductase: fabG_1 (HDCHBGLK_00258), fabG_2 (HDCHBGLK_00436), fabG_3 (HDCHBGLK_00608), fabG_5 (HDCHBGLK_00930), baiA2 (HDCHBGLK_01433), baiA1 (HDCHBGLK_02470); [acyl-carrier-protein] S-malonyltransferase: fabD.
- L-Aspartate <=> Oxaloacetate. L-Aspartate + 2-Oxoglutarate <=> Oxaloacetate + L-Glutamate (R00355, EC 2.6.1.1). Catalysed by aspartate aminotransferase: HDCHBGLK_03170; aspartate aminotransferase: aspC.
- Oxaloacetate <=> Phosphoenolpyruvate. ATP + Oxaloacetate <=> ADP + Phosphoenolpyruvate + CO2 (R00341, EC 4.1.1.49). Catalysed by phosphoenolpyruvate carboxykinase (ATP): HDCHBGLK_00147.
- Phosphoenolpyruvate + Glycerone <=> Pyruvate + Glycerone phosphate (R01012, EC 2.7.1.121). Catalysed by phosphoenolpyruvate---glycerone phosphotransferase subunit DhaK: dhaK (HDCHBGLK_00756).
- Pyruvate <=> Phosphoenolpyruvate. ATP + Pyruvate <=> ADP + Phosphoenolpyruvate (R00200, EC 2.7.1.40). Catalysed by pyruvate kinase: pyk_1 (HDCHBGLK_01414), pyk_2 (HDCHBGLK_02898).
- Pyruvate <=> Acetyl-CoA. Pyruvate + CoA + NAD+ <=> Acetyl-CoA + CO2 + NADH + H+ (R00209, EC 1.2.1.104). Catalysed by dihydrolipoyl dehydrogenase: pdhD_1, pdhD_2.
